The Consensus Genome-Scale Metabolic Model of Yeast (cltorrealba/DC_dFBA_Zenteno): Glyoxylate and dicarboxylate metabolism
Organism: Saccharomyces cerevisiae S288C
10 reactions and 6 genes.

reaction | equation | compartment | EC | gene rule | PMID
catalase | 2 hydrogen peroxide → 2 H2O + oxygen | cytoplasm | 1.11.1.6 | CTT1 | 3536508
catalase | 2 hydrogen peroxide → 2 H2O + oxygen | peroxisome | 1.11.1.6 | CTA1 | 9931255
formate dehydrogenase | formate + NAD → carbon dioxide + NADH | cytoplasm | 1.2.1.2 | FDH1 | -
isocitrate lyase | isocitrate → glyoxylate + succinate | cytoplasm | 4.1.3.1, 4.1.3.30 | ICL1 | -
Glycolate:NAD+ oxidoreductase | NAD + glycolate ⇌ glyoxylate + H+ + NADH | cytoplasm | 1.1.1.26 | GOR1 | -
3-oxalomalate glyoxylate-lyase (oxaloacetate-forming) | 3-oxalomalate(3-) ⇌ glyoxylate + oxaloacetate | cytoplasm | 4.1.3.13 | - | -
seed:rxn00681 | coenzyme A + H+ + 2-hydroxyglutarate ⇌ glyoxylate + H2O + propionyl-CoA | cytoplasm | - | - | -
malate/beta-methylmalate synthase | glyoxylate + H2O + propionyl-CoA → coenzyme A + H+ + (2R,3S)-3-methylmalate | cytoplasm | 2.3.3.- | - | -
oxalate:CoA ligase (AMP-forming) | ATP + coenzyme A + Oxalate ⇌ AMP + diphosphate + Oxalyl-CoA | peroxisome | 6.-.-.- | PCS60 | -
2-phosphoglycolate phosphohydrolase | H2O + 2-phosphoglycolate → phosphate + glycolate | cytoplasm | 3.1.3.18 | - | -